One subsystem of bin_169 (David-Lee86/min-com-choc), a genome-scale metabolic model of an organism or community that the file does not name: 3 reactions and 5 genes.

- (S)-(+)-allantoin + H2O -> H+ + allantoate in the cytosol. (S)(+)-Allantoin amidohydrolase, encoded by (bin_169_contig54_3568_4671_-) or (bin_169_contig5_14383_15342_+).
- 2 H+ + allantoate + H2O -> (S)-ureidoglycine + ammonium + CO2 in the cytosol. allantoate amidinohydrolase (decarboxylating), encoded by (bin_169_contig5_24297_24770_+) or (bin_169_contig5_24809_25384_+).
- (S)-ureidoglycine + H2O -> (S)-ureidoglycolate + ammonium in the cytosol. Ureidoglycine aminohydrolase, encoded by bin_169_contig69_82292_83122_+.

Subsystem: allantoin degradation to ureidoglycolate II (ammonia producing)